Sulfur cycle - Streptomyces xanthii
KEGG pathway sxn01320
Organism: Streptomyces xanthii (Prokaryotes > Bacteria > Actinomycetota > Streptomyces)
Genes are placed on KEGG's reference pathway by orthology. The organism may not use every step.
Class: Pathway map

Sulfur is one of the six most common chemical elements CHNOPS that constitute living organisms. This map shows a biogeochemical cycle of sulfur compounds and how different microorganisms are responsible for chemical transformations under different environments including atmospheric, hydrospheric and lithospheric environments. Details of chemical reactions and responsible enzymes are shown in map00920 for Sulfur metabolism. Here chemical transformations are represented by KEGG modules, including sulfur reduction from elemental sulfur to hydrogen sulfide by sulfur-reducing bacteria and archaea, sulfide oxidation from hydrogen sulfide to elemental sulfur by sulfur-oxidizing phototrophs, sulfur oxidataion from thiosulfate to sulfate by sulfur-oxidizing chemotrophs, dissimilatory sulfate reduction by sulfate-reducing bacteria and archaea, and assimilatory sulfate reduction by both prokaryotes and eukaryotes excluding animals.

## Assimilatory sulfate reduction, sulfate => H2S (module M00176, complete in this genome)
1. Sulfate => Adenylyl sulfate. ATP + Sulfate <=> Diphosphate + Adenylyl sulfate (R00529, EC 2.7.7.4). Catalysed by sulfate adenylyltransferase subunit 1: IAG42_07720; sulfate adenylyltransferase subunit 2: cysD (IAG42_07715).
2. Adenylyl sulfate => 3'-Phosphoadenylyl sulfate. ATP + Adenylyl sulfate <=> ADP + 3'-Phosphoadenylyl sulfate (R00509, EC 2.7.1.25). Catalysed by adenylylsulfate kinase: cysC (IAG42_07710).
3. 3'-Phosphoadenylyl sulfate => Sulfite. Thioredoxin + 3'-Phosphoadenylyl sulfate <=> Thioredoxin disulfide + Sulfite + Adenosine 3',5'-bisphosphate (R02021, EC 1.8.4.8). Catalysed by phosphoadenosine phosphosulfate reductase: IAG42_07705.
4. Sulfite => Hydrogen sulfide. Hydrogen sulfide + 6 Oxidized ferredoxin + 3 H2O <=> Sulfite + 6 Reduced ferredoxin + 6 H+ (R00859, EC 1.8.7.1). Catalysed by sulfite reductase (ferredoxin): IAG42_07695.

## Further reactions
- Hydrogen sulfide => L-Cysteine. O-Acetyl-L-serine + Hydrogen sulfide <=> L-Cysteine + Acetate (R00897, EC 2.5.1.47). Catalysed by cysteine synthase: IAG42_31920, IAG42_37125.

## Other genes on the map
- IAG42_13825: DoxX family protein [K16937; EC 1.8.5.2]
- IAG42_15215: DoxX family protein [K16937; EC 1.8.5.2]

## Modules complete in this genome
- Assimilatory sulfate reduction, sulfate => H2S (M00176)
